# Galactose metabolism - Listeria monocytogenes SLCC2372 (serotype 1/2c)
KEGG pathway lmx00052
Organism: Listeria monocytogenes SLCC2372 (serotype 1/2c) (Prokaryotes > Bacteria > Bacilli > Listeria)
Derived from the reference map by orthology, which does not show that the pathway is active here.
Class: Metabolism > Carbohydrate metabolism

## Galactose degradation, Leloir pathway, galactose => alpha-D-glucose-1P (module M00632, partly present)
1. D-Galactose <=> alpha-D-Galactose (R10619, EC 5.1.3.3). Catalysed by aldose 1-epimerase: mro (LMOSLCC2372_2538).
2. alpha-D-Galactose => alpha-D-Galactose 1-phosphate. Reaction R01092. No gene is listed for this step.
3. alpha-D-Galactose 1-phosphate + UDP-glucose <=> UDP-alpha-D-galactose + D-Glucose 1-phosphate. Reaction R00955. No gene is listed for this step.
4. UDP-alpha-D-galactose <=> UDP-glucose. UDP-glucose <=> UDP-alpha-D-galactose (R00291, EC 5.1.3.2). Catalysed by UDP-glucose 4-epimerase: galE (LMOSLCC2372_2539).

## Further reactions
- D-Tagatose 6-phosphate <=> D-Tagatose 1,6-bisphosphate. D-Tagatose 6-phosphate + ATP <=> D-Tagatose 1,6-bisphosphate + ADP (R03236, EC 2.7.1.11). Catalysed by 6-phosphofructokinase 1: pfk (LMOSLCC2372_1634).
- D-Tagatose 1,6-bisphosphate <=> Glycerone phosphate + D-Glyceraldehyde 3-phosphate (R01069, EC 4.1.2.40). Catalysed by tagatose 1,6-diphosphate aldolase: lacD (LMOSLCC2372_0548).
- D-Tagatose 6-phosphate <=> D-Tagatose 1,6-bisphosphate. CTP + D-Tagatose 6-phosphate <=> CDP + D-Tagatose 1,6-bisphosphate (R03237, EC 2.7.1.11). Catalysed by 6-phosphofructokinase 1: pfk.
- D-Tagatose 6-phosphate <=> D-Tagatose 1,6-bisphosphate. UTP + D-Tagatose 6-phosphate <=> UDP + D-Tagatose 1,6-bisphosphate (R03238, EC 2.7.1.11). Catalysed by 6-phosphofructokinase 1: pfk.
- D-Tagatose 6-phosphate <=> D-Tagatose 1,6-bisphosphate. ITP + D-Tagatose 6-phosphate <=> IDP + D-Tagatose 1,6-bisphosphate (R03239, EC 2.7.1.11). Catalysed by 6-phosphofructokinase 1: pfk.
- Galactitol => Galactitol 1-phosphate. Galactitol + Protein N(pi)-phospho-L-histidine <=> Galactitol 1-phosphate + Protein histidine (R05570, EC 2.7.1.200). Catalysed by galactitol PTS system EIIA component: LMOSLCC2372_0511, LMOSLCC2372_2165, LMOSLCC2372_2733; galactitol PTS system EIIB component: LMOSLCC2372_2164, LMOSLCC2372_0515, LMOSLCC2372_2732; galactitol PTS system EIIC component: LMOSLCC2372_2163, LMOSLCC2372_0516, LMOSLCC2372_2731.
- alpha-D-Glucose <=> alpha-D-Glucose 6-phosphate. ATP + alpha-D-Glucose <=> ADP + alpha-D-Glucose 6-phosphate (R01786, EC 2.7.1.2). Catalysed by glucokinase: glcK (LMOSLCC2372_1400).
- Sucrose => D-Glucose + D-Fructose. Sucrose + H2O <=> D-Fructose + D-Glucose (R00801, EC 3.2.1.10, 3.2.1.20). Catalysed by oligo-1,6-glucosidase: malL-1 (LMOSLCC2372_0185); alpha-glucosidase: LMOSLCC2372_0184.
- D-Glucose 1-phosphate <=> UDP-glucose. UTP + D-Glucose 1-phosphate <=> Diphosphate + UDP-glucose (R00289, EC 2.7.7.9). Catalysed by UTP--glucose-1-phosphate uridylyltransferase: galU (LMOSLCC2372_1092).
- D-Glucose 1-phosphate <=> alpha-D-Glucose 6-phosphate (R00959, EC 5.4.2.2). Catalysed by phosphoglucomutase: LMOSLCC2372_2537.
